One subsystem of Path2Models BMID000000140424, a genome-scale metabolic model of Synechococcus sp. (strain JA-2-3B'a(2-13)): 4 reactions and 3 genes.
The model assigns no subsystems; reactions are grouped by the KEGG pathway of their KEGG reaction, so a group may be only a fragment of its pathway. Arrows are two-way because the pipeline did not curate directions.

1. D-glyceraldehyde-3-phosphate aldose-ketose-isomerase, EC 5.3.1.1
   glycerone phosphate <-> D-glyceraldehyde 3-phosphate  (intracellular)
   Genes: CYB_2157

2. 1D-myo-Inositol 3-phosphate phosphohydrolase, EC 3.1.3.25
   H2O + 1D-myo-inositol 3-phosphate(2-) <-> myo-inositol + phosphate  (intracellular)
   Genes: CYB_1862 or CYB_2170

3. 1D-myo-Inositol 4-phosphate phosphohydrolase, EC 3.1.3.25
   H2O + 1D-myo-inositol 4-phosphate(2-) <-> myo-inositol + phosphate  (intracellular)
   Genes: CYB_1862 or CYB_2170

4. 1D-myo-Inositol 1-phosphate phosphohydrolase, EC 3.1.3.25
   H2O + 1D-myo-inositol 1-phosphate(2-) <-> myo-inositol + phosphate  (intracellular)
   Genes: CYB_1862 or CYB_2170

Subsystem: Inositol phosphate metabolism